sucrose degradation V (sucrose alpha-glucosidase) in an organism or community that the file does not name
Subsystem of filtered-Reactions.tbl (DriesClose/Validation-PaRMMoSaHN), a genome-scale metabolic model of an organism or community that the file does not name. It holds 7 reactions and 3 genes.

reaction | equation | compartment | EC | gene rule | PMID
sucrose glucohydrolase | H2O + Sucrose → D-Glucose + D-Fructose | cytosol | 3.2.1.26, 3.2.1.48 | BCPNCO_02360 | -
D-fructose-1,6-bisphosphate D-glyceraldehyde-3-phosphate-lyase (glycerone-phosphate-forming) | D-fructose-1,6-bisphosphate ⇌ Glycerone-phosphate + Glyceraldehyde3-phosphate | cytosol | 4.1.2.13, 4.1.2.7 | BCPNCO_04390 | -
D-glyceraldehyde-3-phosphate aldose-ketose-isomerase | Glyceraldehyde3-phosphate ⇌ Glycerone-phosphate | cytosol | 5.3.1.1 | BCPNCO_03805 | -
Sedoheptulose 1,7-bisphosphate D-glyceraldehyde-3-phosphate-lyase | Sedoheptulose 1,7-bisphosphate ⇌ Glycerone-phosphate + D-Erythrose4-phosphate | cytosol | 4.1.2.13, 4.1.2.7 | BCPNCO_04390 | -
D-Fructose 1-phosphate D-glyceraldehyde-3-phosphate-lyase | D-fructose-1-phosphate ⇌ Glycerone-phosphate + D-Glyceraldehyde | cytosol | 4.1.2.13, 4.1.2.7 | BCPNCO_04390 | -
beta-D-fructose-1,6-bisphosphate D-glyceraldehyde-3-phosphate-lyase (glycerone-phosphate-forming) | 1,6-di-O-phosphonato-beta-D-fructofuranose ⇌ Glycerone-phosphate + Glyceraldehyde3-phosphate | cytosol | 4.1.2.13, 4.1.2.7 | BCPNCO_04390 | -
sucrose alpha-glucohydrolase | H2O + Sucrose → ALPHA-D-GLUCOSE + FRUCTOSE | cytosol | 3.2.1.26, 3.2.1.48 | BCPNCO_02360 | -

Genes: BCPNCO_02360, BCPNCO_03805, BCPNCO_04390